Pentose phosphate pathway in Clostridium sp. SS2/1
Subsystem of AGORA 1.03 Clostridium sp. SS2/1, a genome-scale metabolic model of Clostridium sp. SS2/1. It holds 16 reactions and 37 genes.

reaction | equation | compartment | EC | gene rule | PMID
Deoxyribokinase | ATP + 2-deoxy-D-ribose → 2-deoxy-D-ribose 5-phosphate(2-) + ADP + H+ | cytosol | 2.7.1.15 | 411484.7.peg.1454 or 411484.7.peg.2530 or 411484.7.peg.2666 | -
2-Deoxy-D-ribose-5-phosphate acetaldehyde-lyase | 2-deoxy-D-ribose 5-phosphate(2-) ⇌ acetaldehyde + Glyceraldehyde 3-phosphate | cytosol | - | (411484.7.peg.10 and 411484.7.peg.779) or 411484.7.peg.2667 or 411484.7.peg.2794 or 411484.7.peg.929 | -
Transaldolase | Glyceraldehyde 3-phosphate + Sedoheptulose 7-phosphate ⇌ D-Erythrose 4-phosphate + D-Fructose 6-phosphate | cytosol | 2.2.1.2 | 411484.7.peg.2389 or 411484.7.peg.2814 | -
Sedoheptulose 1,7-bisphosphate D-glyceraldehyde-3-phosphate-lyase | Sedoheptulose 1,7-bisphosphate ⇌ Dihydroxyacetone phosphate + D-Erythrose 4-phosphate | cytosol | 4.1.2, 4.1.2.13 | 411484.7.peg.1047 or 411484.7.peg.1124 or (411484.7.peg.1179 and 411484.7.peg.1899) or 411484.7.peg.1307 or 411484.7.peg.143 or 411484.7.peg.2177 or 411484.7.peg.2664 | -
Transketolase | D-Erythrose 4-phosphate + D-xylulose 5-phosphate(2-) ⇌ D-Fructose 6-phosphate + Glyceraldehyde 3-phosphate | cytosol | 2.2.1.1 | 411484.7.peg.2815 and 411484.7.peg.2816 | -
Transketolase | alpha-D-Ribose 5-phosphate + D-xylulose 5-phosphate(2-) ⇌ Glyceraldehyde 3-phosphate + Sedoheptulose 7-phosphate | cytosol | 2.2.1.1 | 411484.7.peg.2815 and 411484.7.peg.2816 | -
ATPSedoheptulose 7-phosphate 1-phosphotransferase | ATP + Sedoheptulose 7-phosphate → ADP + H+ + Sedoheptulose 1,7-bisphosphate | cytosol | 2.7.1, 2.7.1.11 | 411484.7.peg.1121 or 411484.7.peg.2441 or 411484.7.peg.747 | -
2-Deoxy-D-Ribose 1-Phosphate 1, 5-Phosphomutase Ec:5.4.2.7 | 2-Deoxy-D-ribose 1-phosphate ⇌ 2-deoxy-D-ribose 5-phosphate(2-) | cytosol | - | 411484.7.peg.2197 | -
Phosphopentomutase | alpha-D-Ribose 1-phosphate ⇌ alpha-D-Ribose 5-phosphate | cytosol | 5.4.2, 5.4.2.2, 5.4.2.7 | 411484.7.peg.2197 | -
Phosphoribosylpyrophosphate Synthetase | ATP + alpha-D-Ribose 5-phosphate ⇌ AMP + H+ + 5-Phospho-alpha-D-ribose 1-diphosphate | cytosol | 2.7.6.1 | 411484.7.peg.1082 | -
Ribose-5-Phosphate Isomerase | alpha-D-Ribose 5-phosphate ⇌ D-ribulose 5-phosphate(2-) | cytosol | 5.3.1.6 | 411484.7.peg.136 or 411484.7.peg.1903 or 411484.7.peg.2577 or 411484.7.peg.741 | -
Ribulose 5-Phosphate 3-Epimerase | D-ribulose 5-phosphate(2-) ⇌ D-xylulose 5-phosphate(2-) | cytosol | 5.1.3.1 | 411484.7.peg.1249 or 411484.7.peg.2161 or 411484.7.peg.2542 or 411484.7.peg.957 | -
Ribokinase | ATP + D-ribose → ADP + H+ + alpha-D-Ribose 5-phosphate | cytosol | 2.7.1.15 | 411484.7.peg.1454 or 411484.7.peg.2530 or 411484.7.peg.2666 | -
D-Ribulokinase | ATP + D-ribulose → ADP + H+ + D-ribulose 5-phosphate(2-) | cytosol | - | 411484.7.peg.850 | -
L-ribulokinase (L-ribulose) | ATP + L-Ribulose → ADP + H+ + L-Ribulose 5-phosphate | cytosol | 2.7.1.16 | 411484.7.peg.850 | -
Xylulokinase | ATP + D-xylulose → ADP + H+ + D-xylulose 5-phosphate(2-) | cytosol | 2.7.1.17 | 411484.7.peg.1432 or 411484.7.peg.2153 or 411484.7.peg.2890 | -